Pathway: Nitrogen cycle - Flavobacterium galactosidilyticum
KEGG pathway fgc01310
Organism: Flavobacterium galactosidilyticum (Prokaryotes > Bacteria > Bacteroidota > Flavobacterium)
Projected from a reference pathway through KEGG orthologs, so not all of it need apply to this organism.
Class: Pathway map

[Denitrification, nitrate => nitrogen (module M00529, partly present)]
Step 1: Nitrate => Nitrite. Reaction R00798. No gene is listed for this step.
Step 2: Nitrite => Nitric oxide. Nitric oxide + H2O + Ferricytochrome c <=> Nitrite + Ferrocytochrome c + H+ (R00783, EC 1.7.2.1). Catalysed by nitrite reductase (NO-forming): nirK (LNP27_07295). Alternatively: Nitric oxide + H2O + Oxidized azurin <=> Nitrite + Reduced azurin + H+ (R00785, EC 1.7.2.1). Catalysed by nitrite reductase (NO-forming): nirK.
Step 3: Nitric oxide => Nitrous oxide. 2 Nitric oxide + 2 Ferrocytochrome c + 2 H+ <=> Nitrous oxide + 2 Ferricytochrome c + H2O (R00294, EC 1.7.2.5). Catalysed by nitric oxide reductase subunit C: LNP27_07330; nitric oxide reductase subunit B: LNP27_07325.
Step 4: Nitrous oxide => Nitrogen. Reaction R02804. No gene is listed for this step.

[Further reactions]
* Nitrite => Ammonia. Ammonia + 2 H2O + 6 Oxidized ferredoxin <=> Nitrite + 6 Reduced ferredoxin + 6 H+ (R00790, EC 1.7.7.1). Catalysed by ferredoxin-nitrite reductase: LNP27_02025.
